One subsystem of Path2Models BMID000000140408, a genome-scale metabolic model of Salmonella enterica subsp. enterica serovar Paratyphi B: 2 reactions and 2 genes.
The model assigns no subsystems; reactions are grouped by the KEGG pathway of their KEGG reaction, so a group may be only a fragment of its pathway. Arrows are two-way because the pipeline did not curate directions.

reaction | equation | compartment | EC | gene rule | PMID
(3S)-3-hydroxyacyl-CoA hydro-lyase | 5-Carboxy-2-pentenoyl-CoA + H2O <=> (3S)-3-Hydroxyadipyl-CoA | intracellular | 4.2.1.17 | spq:SPAB_00579 or spq:SPAB_04939 | 9847135
(S)-3-hydroxyacyl-CoA:NAD+ oxidoreductase | (3S)-3-Hydroxyadipyl-CoA + adenosine 5'-{3-[1-(3-carbamoylpyridinio)-1,4-anhydro-D-ribitol-5-yl] diphosphate} <=> 3'-phosphonatoadenosine 5'-{3-[(3R)-4-{[3-({2-[(5-carboxylato-3-oxopentanoyl)sulfanyl]ethyl}amino)-3-oxopropyl]amino}-3-hydroxy-2,2-dimethyl-4-oxobutyl]diphosphate} + adenosine 5'-{3-[1-(3-carbamoyl-1,4-dihydropyridin-1-yl)-1,4-anhydro-D-ribitol-5-yl] diphosphate} + H(+) | intracellular | 1.1.1.35 | spq:SPAB_00579 or spq:SPAB_04939 | 9847135

Genes: spq:SPAB_00579, spq:SPAB_04939

Subsystem: Caprolactam degradation